Citrate cycle (TCA cycle) in Parabacteroides distasonis
Subsystem of 823.3332 (emmamglass/ProbioticsAndWomensHealth), a genome-scale metabolic model of Parabacteroides distasonis. It holds 10 reactions and 18 genes.
The model file names no subsystems; reactions are grouped by the subsystem or pathway that their identifiers have in BiGG, VMH, KEGG or MetaCyc, so a group may be only a fragment of its pathway.
The model names genes by KEGG entries, such as parc:CI960_06395. These are probably homologs, not this organism's own genes.

1. Fumarate Hydratase (rxn33856_c), EC 4.2.1.2
   L-Malate <-> H2O + Fumarate  (cytosol)
   Genes: parc:CI960_06395 or pdi:BDI_2765

2. Complex_II (rxn30643_c), EC 1.3.5.1
   Q + Succinate <-> QH2 + Fumarate  (cytosol)
   Genes: pdi:BDI_3209 or pdi:BDI_3208 or caba:SBC2_75270 or pdi:BDI_3210

3. Pyruvic Carboxylase (rxn28116_c), EC 6.4.1.1
   ATP + Pyruvate + H2CO3 -> ADP + Phosphate + Oxaloacetate + H+  (cytosol)
   Genes: emo:DM558_15150 or mst:Msp_1173 or parc:CI960_19645 or hty:BN2458_PEG0775 or pmx:PERMA_0625

4. Malate Dehydrogenase (Nad) (rxn34245_c), EC 1.1.1.299, 1.1.1.37
   NAD + L-Malate <-> NADH + Oxaloacetate + H+  (cytosol)
   Genes: pdi:BDI_0389 or pdi:BDI_0711

5. Citrate Synthase (rxn34204_c), EC 2.3.3.1, 2.3.3.16, 2.3.3.3
   H2O + Acetyl-CoA + Oxaloacetate -> Citrate + CoA + H+  (cytosol)
   Genes: pdi:BDI_1076

6. Aconitate Hydratase (rxn33231_c), EC 4.2.1.3, 4.2.1.4
   Citrate <-> H2O + cis-Aconitate  (cytosol)
   Genes: pdi:BDI_1074 or hyf:DTO96_101282

7. Aconitate Hydratase, Cytoplasmic, Putative / Citrate Hydro-Lyase/Aconitase, Putative (rxn34304_c), EC 4.2.1.3
   cis-Aconitate + H2O <-> Isocitrate  (cytosol)
   Genes: pdi:BDI_1074 or hyf:DTO96_101282

8. Isocitrate:Nadp+ Oxidoreductase (rxn32171_c), EC 1.1.1.42
   Isocitrate + NADP <-> NADPH + H+ + Oxalosuccinate  (cytosol)
   Genes: parc:CI960_09090

9. IDH (ambiguous) (rxn25051_c), EC 1.1.1.42, 4.1.1.-
   Oxalosuccinate + H+ -> CO2 + 2-Oxoglutarate  (cytosol)
   Genes: parc:CI960_09090

10. 2-oxoacid dehydrogenase family protein (rxn31235_c), EC 2.3.1.61
   Succinyl-CoA + Dihydrolipoamide-E <-> S-Succinyldihydrolipoamide-E + CoA  (cytosol)
   Genes: parc:CI960_07390